C_beijerinckii_13821 (DriesClose/Validation-PaRMMoSaHN): succinate to plastoquinol oxidase
Organism: an organism or community that the file does not name
6 reactions and 6 genes.

1. fumarate reductase, EC 1.3.5.4
   Fumarate + Menaquinol 8 → Succinate + Menaquinone 8  (cytosol)
   Genes: (EGBHEG_01485 or EGBHEG_01490) and EGBHEG_10445 and (EGBHEG_12410 or EGBHEG_13020) and EGBHEG_17090

2. fumarate reductase complex (i.e. FRD, involved in anaerobic respiration, repressed in aerobic respiration), EC 1.3.5.1
   Succinate + Ubiquinone-8 → Fumarate + Ubiquinol-8  (cytosol)
   Genes: EGBHEG_17090

3. fumarate reductase, EC 1.3.5.4
   Fumarate + 2-Demethylmenaquinol 8 → Succinate + 2-Demethylmenaquinone 8  (cytosol)
   Genes: (EGBHEG_01485 or EGBHEG_01490) and EGBHEG_10445 and (EGBHEG_12410 or EGBHEG_13020) and EGBHEG_17090

4. Succinic dehydrogenase, EC 1.3.5.1
   Succinate + Ubiquinone-6 → Fumarate + Ubiquinol-6  (cytosol)
   Genes: EGBHEG_17090

5. succinate dehydrogenase (menaquinol 7:0 proton), EC 1.3.5.4
   Fumarate [cytosol] + mql7 [extracellular space] ⇌ Succinate [cytosol] + Menaquinone 7 [extracellular space]
   Genes: (EGBHEG_01485 or EGBHEG_01490) and EGBHEG_10445 and (EGBHEG_12410 or EGBHEG_13020) and EGBHEG_17090

6. succinate dehydrogenase (methylmenaquinol 7: 0proton), EC 1.3.5.4
   Fumarate [cytosol] + methymenaquinol 7 [extracellular space] → Succinate [cytosol] + methylmenaquinone 7 [extracellular space]
   Genes: (EGBHEG_01485 or EGBHEG_01490) and EGBHEG_10445 and (EGBHEG_12410 or EGBHEG_13020) and EGBHEG_17090